A KEGG organism pathway
Organism: Proteus mirabilis HI4320 (Prokaryotes > Bacteria > Enterobacteria > Proteus)
Derived from the reference map by orthology, which does not show that the pathway is active here.

Reaction sequence 1:
1. UDP-glucose => UDP-glucuronate. UDP-glucose + H2O + 2 NAD+ <=> UDP-glucuronate + 2 NADH + 2 H+ (R00286, EC 1.1.1.22). Catalysed by UDPglucose 6-dehydrogenase: ugd (PMI3189).
2. UDP-glucuronate <=> UDP-D-galacturonate (R01385, EC 5.1.3.6). Catalysed by UDP-glucuronate 4-epimerase: wbnF (PMI3188), wbnF (PMI1489).

Further reactions:
Ascorbate => L-Ascorbate 6-phosphate. Protein N(pi)-phospho-L-histidine + Ascorbate <=> Protein histidine + L-Ascorbate 6-phosphate (R07671, EC 2.7.1.194). Catalysed by ascorbate PTS system EIIA or EIIAB component: PMI1777; ascorbate PTS system EIIB component: PMI1776; ascorbate PTS system EIIC component: PMI1775.
D-Glucuronolactone <=> D-Glucarate. D-Glucuronolactone + NAD+ + 2 H2O <=> D-Glucarate + NADH + H+ (R02957, EC 1.2.1.3). Catalysed by aldehyde dehydrogenase (NAD+): aldB (PMI2113).
2,5-Dioxopentanoate <=> 2-Oxoglutarate. 2,5-Dioxopentanoate + NADP+ + H2O <=> 2-Oxoglutarate + NADPH + H+ (R00264, EC 1.2.1.3). Catalysed by aldehyde dehydrogenase (NAD+): aldB.

This pathway is Ascorbate and aldarate metabolism - Proteus mirabilis HI4320.
KEGG pathway pmr00053
Class: Metabolism > Carbohydrate metabolism

Modules complete in this genome:
UDP-GlcA/GalA biosynthesis, UDP-Glc => UDP-GlcA => UDP-GalA (M00999)
